One subsystem of BiGGr 562_60446, a genome-scale metabolic model of Escherichia coli (genome 562.60446): 14 reactions and 12 genes.
The model file names no subsystems; reactions are grouped by the subsystem or pathway that their identifiers have in BiGG, VMH, KEGG or MetaCyc, so a group may be only a fragment of its pathway.

reaction | equation | compartment | EC | gene rule | PMID
HCO3 equilibration reaction | CO2 + H2O ⇌ hydron + hydrogencarbonate | cytosol | - | IAJMOOJM_01960 or IAJMOOJM_01765 | -
Cyanate aminohydrolase | cyanate + 3 hydron + hydrogencarbonate → 2 CO2 + ammonium | cytosol | 4.2.1.104 | IAJMOOJM_01764 | -
Ureidoglycolate hydrolase | H2O + 2 hydron + (-)-ureidoglycolate → CO2 + glyoxylate + 2 ammonium | cytosol | 3.5.1.116, 3.5.3.19 | IAJMOOJM_01587 | -
Carbamate kinase | ATP(4-) + CO2 + ammonium ⇌ ADP(3-) + carbamoyl phosphate(2-) + 2 hydron | cytosol | 2.7.2.2 | IAJMOOJM_01572 | -
NADH:flavorubredoxin oxidoreductase | hydron + NADH(2-) + 2 nitric oxide → H2O + dinitrogen oxide + NAD(1-) | cytosol | 1.7.1.14 | IAJMOOJM_03843 and IAJMOOJM_03844 | -
Allantoate amidinohydrolase | allantoate + H2O + 2 hydron → CO2 + ammonium + (S)-2-ureidoglycine zwitterion | cytosol | - | IAJMOOJM_01577 | -
ureidoglycine aminohydrolase | H2O + (S)-2-ureidoglycine zwitterion → ammonium + (-)-ureidoglycolate | cytosol | - | IAJMOOJM_01578 | -
allantoinase | 1-(5-hydroxy-2-oxo-2,3-dihydroimidazol-4-yl)urea + H2O → allantoate + hydron | cytosol | 3.5.2.5 | IAJMOOJM_01581 | -
nitric oxide dioxygenase | NADPH(4-) + 2 nitric oxide + 2 dioxygen → hydron + NADP(3-) + 2 nitrate | cytosol | 1.14.12.17 | IAJMOOJM_03971 | -
nitric oxide dioxygenase | NADH(2-) + 2 nitric oxide + 2 dioxygen → hydron + NAD(1-) + 2 nitrate | cytosol | 1.14.12.17 | IAJMOOJM_03971 | -
oxamate transcarbamoylase | oxalurate + phosphate → carbamoyl phosphate(2-) + oxamate | cytosol | 2.1.3.5 | - | -
4-(2-Aminoethyl)-1,2-benzenediol:oxygen oxidoreductase(deaminating)(flavin-containing) | dopaminium(1+) + H2O + dioxygen → 3,4-dihydroxyphenylacetaldehyde + hydrogen peroxide + ammonium | periplasm | 1.4.3.21, 1.4.3.4, 1.4.9.2 | GAP | -
Tyramine:oxygen oxidoreductase(deaminating)(flavin-containing) (periplasm) | H2O + dioxygen + tyraminium → (4-hydroxyphenyl)acetaldehyde + hydrogen peroxide + ammonium | periplasm | 1.4.3.21, 1.4.3.22, 1.4.3.4 | GAP | -
Phenethylamine oxidase | H2O + dioxygen + 2-phenylethanaminium → hydrogen peroxide + ammonium + phenylacetaldehyde | periplasm | 1.4.3.21, 1.4.3.22, 1.4.3.4 | GAP | -

Subsystem: Nitrogen metabolism